Nucleotide Metabolism in an organism or community that the file does not name
Subsystem of P1_D9 (Mvgnu/glyclact), a genome-scale metabolic model of an organism or community that the file does not name. It holds 7 reactions and 3 genes.
The model file names no subsystems; reactions are grouped by the subsystem or pathway that their identifiers have in BiGG, VMH, KEGG or MetaCyc, so a group may be only a fragment of its pathway.

reaction | equation | compartment | EC | gene rule | PMID
CTP synthase  NH3 | ATP + Ammonium + UTP => ADP + CTP + 2 H+ + Phosphate | cytosol | 6.3.4.2 | CLLMHNFB_00598 | -
Deoxyribokinase | ATP + Deoxyribose => 2-Deoxy-D-ribose 5-phosphate + ADP + H+ | cytosol | - | CLLMHNFB_02158 | -
Deoxyuridine phosphorylase | Deoxyuridine + Phosphate <=> 2-Deoxy-D-ribose 1-phosphate + Uracil | cytosol | - | - | -
Purine-nucleoside phosphorylase (Deoxyadenosine) | Deoxyadenosine + Phosphate <=> 2-Deoxy-D-ribose 1-phosphate + Adenine | cytosol | - | - | -
Purine-nucleoside phosphorylase (Deoxyguanosine) | Deoxyguanosine + Phosphate <=> 2-Deoxy-D-ribose 1-phosphate + Guanine | cytosol | - | - | -
Purine-nucleoside phosphorylase (Deoxyinosine) | Deoxyinosine + Phosphate <=> 2-Deoxy-D-ribose 1-phosphate + Hypoxanthine | cytosol | - | - | -
5-Methylcytosine aminohydrolase | 5-Methylcytosine + H2O + H+ => Ammonium + Thymine | cytosol | 3.5.4.1 | CLLMHNFB_03563 | -